Pathway: Biosynthesis of secondary metabolites - Halorhabdus sp. CBA1104 (part 1 of 2)
KEGG pathway hala01110
Organism: Halorhabdus sp. CBA1104 (Prokaryotes > Archaea > Methanobacteriota > Halorhabdus)
Projected from a reference pathway through KEGG orthologs, so not all of it need apply to this organism.
Class: Pathway map

Valine/isoleucine biosynthesis, pyruvate => valine / 2-oxobutanoate => isoleucine (module M00019, complete in this genome)
1) Pyruvate <=> (S)-2-Acetolactate. (S)-2-Acetolactate + CO2 <=> 2 Pyruvate (R00226, EC 2.2.1.6). Catalysed by acetolactate synthase I/II/III large subunit: ilvB (Hrd1104_06325); acetolactate synthase I/III small subunit: ilvN (Hrd1104_06320).
2) (S)-2-Acetolactate <=> 3-Hydroxy-3-methyl-2-oxobutanoic acid (R05071, EC 1.1.1.86). Catalysed by ketol-acid reductoisomerase: ilvC (Hrd1104_06315).
3) 3-Hydroxy-3-methyl-2-oxobutanoic acid <=> (R)-2,3-Dihydroxy-3-methylbutanoate. (R)-2,3-Dihydroxy-3-methylbutanoate + NADP+ <=> 3-Hydroxy-3-methyl-2-oxobutanoic acid + NADPH + H+ (R04440, EC 1.1.1.86). Catalysed by ketol-acid reductoisomerase: ilvC.
* Alternative to steps 2-3: (S)-2-Acetolactate => (R)-2,3-Dihydroxy-3-methylbutanoate. (R)-2,3-Dihydroxy-3-methylbutanoate + NADP+ <=> (S)-2-Acetolactate + NADPH + H+ (R04439, EC 1.1.1.86). Catalysed by ketol-acid reductoisomerase: ilvC.
4) (R)-2,3-Dihydroxy-3-methylbutanoate <=> 3-Methyl-2-oxobutanoic acid. (R)-2,3-Dihydroxy-3-methylbutanoate <=> 3-Methyl-2-oxobutanoic acid + H2O (R04441, EC 4.2.1.9). Catalysed by dihydroxy-acid dehydratase: ilvD (Hrd1104_01265), ilvD (Hrd1104_04315).
5) 3-Methyl-2-oxobutanoic acid <=> L-Valine. L-Valine + 2-Oxoglutarate <=> 3-Methyl-2-oxobutanoic acid + L-Glutamate (R01214, EC 2.6.1.42). Catalysed by branched-chain amino acid aminotransferase: Hrd1104_00295, Hrd1104_07810.
6) New starting compound: 2-Oxobutanoate <=> (S)-2-Aceto-2-hydroxybutanoate. Pyruvate + 2-Oxobutanoate <=> (S)-2-Aceto-2-hydroxybutanoate + CO2 (R08648, EC 2.2.1.6). Catalysed by acetolactate synthase I/II/III large subunit: ilvB; acetolactate synthase I/III small subunit: ilvN.
7) (S)-2-Aceto-2-hydroxybutanoate <=> (R)-3-Hydroxy-3-methyl-2-oxopentanoate (R05069, EC 1.1.1.86). Catalysed by ketol-acid reductoisomerase: ilvC.
8) (R)-3-Hydroxy-3-methyl-2-oxopentanoate <=> (R)-2,3-Dihydroxy-3-methylpentanoate. (R)-2,3-Dihydroxy-3-methylpentanoate + NADP+ <=> (R)-3-Hydroxy-3-methyl-2-oxopentanoate + NADPH + H+ (R05068, EC 1.1.1.86). Catalysed by ketol-acid reductoisomerase: ilvC.
9) (R)-2,3-Dihydroxy-3-methylpentanoate <=> (S)-3-Methyl-2-oxopentanoic acid. (R)-2,3-Dihydroxy-3-methylpentanoate <=> (S)-3-Methyl-2-oxopentanoic acid + H2O (R05070, EC 4.2.1.9). Catalysed by dihydroxy-acid dehydratase: ilvD.
10) (S)-3-Methyl-2-oxopentanoic acid <=> L-Isoleucine. L-Isoleucine + 2-Oxoglutarate <=> (S)-3-Methyl-2-oxopentanoic acid + L-Glutamate (R02199, EC 2.6.1.42). Catalysed by branched-chain amino acid aminotransferase: Hrd1104_00295, Hrd1104_07810.

C5 isoprenoid biosynthesis, mevalonate pathway, archaea (module M00849, complete in this genome)
1) Acetyl-CoA <=> Acetoacetyl-CoA. 2 Acetyl-CoA <=> CoA + Acetoacetyl-CoA (R00238, EC 2.3.1.9). Catalysed by acetyl-CoA C-acetyltransferase: Hrd1104_04330.
2) Acetoacetyl-CoA + Acetyl-CoA <=> (S)-3-Hydroxy-3-methylglutaryl-CoA. (S)-3-Hydroxy-3-methylglutaryl-CoA + CoA <=> Acetyl-CoA + H2O + Acetoacetyl-CoA (R01978, EC 2.3.3.10). Catalysed by hydroxymethylglutaryl-CoA synthase: Hrd1104_05995.
3) (S)-3-Hydroxy-3-methylglutaryl-CoA <=> (R)-Mevalonate. (R)-Mevalonate + CoA + 2 NADP+ <=> (S)-3-Hydroxy-3-methylglutaryl-CoA + 2 NADPH + 2 H+ (R02082, EC 1.1.1.34). Catalysed by hydroxymethylglutaryl-CoA reductase (NADPH): hmgA (Hrd1104_06135).
4) (R)-Mevalonate <=> (R)-5-Phosphomevalonate. ATP + (R)-Mevalonate <=> ADP + (R)-5-Phosphomevalonate (R02245, EC 2.7.1.36). Catalysed by mevalonate kinase: mvk (Hrd1104_07345).
5) (R)-5-Phosphomevalonate <=> trans-Anhydromevalonate 5-phosphate. (R)-5-Phosphomevalonate <=> trans-Anhydromevalonate 5-phosphate + H2O (R12894, EC 4.2.1.182). Catalysed by phosphomecalonate degydratase small subunit: Hrd1104_02530; phosphomecalonate degydratase large subunit: Hrd1104_02525.
6) trans-Anhydromevalonate 5-phosphate <=> Isopentenyl phosphate. trans-Anhydromevalonate 5-phosphate <=> Isopentenyl phosphate + CO2 (R12895, EC 4.1.1.126). Catalysed by flavin prenyltransferase: Hrd1104_02535; anhydromevalonate phosphate decarboxylase: Hrd1104_02520.
* Alternative to steps 5-6: (R)-5-Phosphomevalonate <=> Isopentenyl phosphate. (R)-5-Phosphomevalonate + ATP <=> Isopentenyl phosphate + ADP + Orthophosphate + CO2 (R10561, EC 4.1.1.99). Catalysed by phosphomevalonate decarboxylase: mvaD (Hrd1104_09580).
7) From the product of step 3: (R)-Mevalonate <=> (R)-Mevalonate 3-phosphate. Reaction R10779. No gene is listed for this step.
8) (R)-Mevalonate 3-phosphate <=> (R)-Mevalonate 3,5-bisphosphate. Reaction R10780. No gene is listed for this step.
9) (R)-Mevalonate 3,5-bisphosphate <=> Isopentenyl phosphate. Reaction R10781. No gene is listed for this step.
10) Isopentenyl phosphate <=> Isopentenyl diphosphate. ATP + Isopentenyl phosphate <=> ADP + Isopentenyl diphosphate (R10093, EC 2.7.4.26). Catalysed by isopentenyl phosphate kinase: Hrd1104_07350.
11) Isopentenyl diphosphate <=> Dimethylallyl diphosphate (R01123, EC 5.3.3.2). Catalysed by isopentenyl-diphosphate Delta-isomerase: Hrd1104_05400.

Tryptophan biosynthesis, chorismate => tryptophan (module M00023, complete in this genome)
1) Chorismate <=> Anthranilate. Chorismate + Ammonia <=> Anthranilate + Pyruvate + H2O (R00985, EC 4.1.3.27). Catalysed by anthranilate synthase component I: pabB (Hrd1104_07825), trpE (Hrd1104_13060); anthranilate synthase component II: Hrd1104_07820, Hrd1104_13065. Alternatively: Chorismate + L-Glutamine <=> Anthranilate + Pyruvate + L-Glutamate (R00986, EC 4.1.3.27). Catalysed by anthranilate synthase component I: pabB, trpE; anthranilate synthase component II: Hrd1104_07820, Hrd1104_13065.
2) Anthranilate <=> N-(5-Phospho-D-ribosyl)anthranilate. N-(5-Phospho-D-ribosyl)anthranilate + Diphosphate <=> Anthranilate + 5-Phospho-alpha-D-ribose 1-diphosphate (R01073, EC 2.4.2.18). Catalysed by anthranilate phosphoribosyltransferase: Hrd1104_00530, trpD (Hrd1104_13050).
3) N-(5-Phospho-D-ribosyl)anthranilate <=> 1-(2-Carboxyphenylamino)-1-deoxy-D-ribulose 5-phosphate (R03509, EC 5.3.1.24). Catalysed by phosphoribosylanthranilate isomerase: Hrd1104_13055.
4) 1-(2-Carboxyphenylamino)-1-deoxy-D-ribulose 5-phosphate <=> Indoleglycerol phosphate. 1-(2-Carboxyphenylamino)-1-deoxy-D-ribulose 5-phosphate <=> Indoleglycerol phosphate + CO2 + H2O (R03508, EC 4.1.1.48). Catalysed by indole-3-glycerol phosphate synthase: Hrd1104_09855.
5) Indoleglycerol phosphate <=> L-Tryptophan. L-Serine + Indoleglycerol phosphate <=> L-Tryptophan + D-Glyceraldehyde 3-phosphate + H2O (R02722, EC 4.2.1.20). Catalysed by tryptophan synthase alpha chain: Hrd1104_09845; tryptophan synthase beta chain: trpB (Hrd1104_09850).

Bacterioruberin biosynthesis, archaea, lycopene => bacterioruberin (module M01041, complete in this genome)
1) Lycopene <=> Dihydroisopentenyldehydrorhodopin. Dimethylallyl diphosphate + Lycopene + H2O <=> Dihydroisopentenyldehydrorhodopin + Diphosphate (R12285, EC 2.5.1.150). Catalysed by lycopene elongase/hydratase (dihydrobisanhydrobacterioruberin-forming): Hrd1104_01370.
2) Dihydroisopentenyldehydrorhodopin <=> Isopentenyldehydrorhodopin. Dihydroisopentenyldehydrorhodopin + Acceptor <=> Isopentenyldehydrorhodopin + Reduced acceptor (R12708, EC 1.3.99.37). Catalysed by 1-hydroxy-2-isopentenylcarotenoid 3,4-desaturase: crtI (Hrd1104_01365), crtI (Hrd1104_03715).
3) Isopentenyldehydrorhodopin <=> Dihydrobisanhydrobacterioruberin. Dimethylallyl diphosphate + Isopentenyldehydrorhodopin + H2O <=> Dihydrobisanhydrobacterioruberin + Diphosphate (R12286, EC 2.5.1.150). Catalysed by lycopene elongase/hydratase (dihydrobisanhydrobacterioruberin-forming): Hrd1104_01370.
4) Dihydrobisanhydrobacterioruberin <=> Bisanhydrobacterioruberin. Dihydrobisanhydrobacterioruberin + Acceptor <=> Bisanhydrobacterioruberin + Reduced acceptor (R12709, EC 1.3.99.37). Catalysed by 1-hydroxy-2-isopentenylcarotenoid 3,4-desaturase: crtI.
5) Bisanhydrobacterioruberin <=> Monoanhydrobacterioruberin. Monoanhydrobacterioruberin <=> Bisanhydrobacterioruberin + H2O (R12712, EC 4.2.1.161). Catalysed by bisanhydrobacterioruberin hydratase: Hrd1104_01375.
6) Monoanhydrobacterioruberin <=> Bacterioruberin. Bacterioruberin <=> Monoanhydrobacterioruberin + H2O (R12711, EC 4.2.1.161). Catalysed by bisanhydrobacterioruberin hydratase: Hrd1104_01375.

C10-C20 isoprenoid biosynthesis, bacteria (module M00364, complete in this genome)
1) Dimethylallyl diphosphate + Isopentenyl diphosphate <=> Geranyl diphosphate. Dimethylallyl diphosphate + Isopentenyl diphosphate <=> Diphosphate + Geranyl diphosphate (R01658, EC 2.5.1.1). Catalysed by geranylgeranyl diphosphate synthase, type I: Hrd1104_00410, Hrd1104_04585, Hrd1104_07370.
2) Geranyl diphosphate + Isopentenyl diphosphate <=> trans,trans-Farnesyl diphosphate. Geranyl diphosphate + Isopentenyl diphosphate <=> Diphosphate + trans,trans-Farnesyl diphosphate (R02003, EC 2.5.1.10). Catalysed by geranylgeranyl diphosphate synthase, type I: Hrd1104_00410, Hrd1104_04585, Hrd1104_07370.
3) trans,trans-Farnesyl diphosphate + Isopentenyl diphosphate <=> Geranylgeranyl diphosphate. trans,trans-Farnesyl diphosphate + Isopentenyl diphosphate <=> Diphosphate + Geranylgeranyl diphosphate (R02061, EC 2.5.1.29). Catalysed by geranylgeranyl diphosphate synthase, type I: Hrd1104_00410, Hrd1104_04585, Hrd1104_07370.

Histidine biosynthesis, PRPP => histidine (module M00026, partly present)
1) 5-Phospho-alpha-D-ribose 1-diphosphate <=> 1-(5-Phospho-D-ribosyl)-ATP. Reaction R01071. No gene is listed for this step.
2) 1-(5-Phospho-D-ribosyl)-ATP <=> Phosphoribosyl-AMP. 1-(5-Phospho-D-ribosyl)-ATP + H2O <=> Phosphoribosyl-AMP + Diphosphate (R04035, EC 3.6.1.31). Catalysed by phosphoribosyl-ATP pyrophosphohydrolase: hisE (Hrd1104_00680).
3) Phosphoribosyl-AMP <=> 5-(5-Phospho-D-ribosylaminoformimino)-1-(5-phosphoribosyl)-imidazole-4-carboxamide. Phosphoribosyl-AMP + H2O <=> 5-(5-Phospho-D-ribosylaminoformimino)-1-(5-phosphoribosyl)-imidazole-4-carboxamide (R04037, EC 3.5.4.19). Catalysed by phosphoribosyl-AMP cyclohydrolase: hisI (Hrd1104_11250).
4) 5-(5-Phospho-D-ribosylaminoformimino)-1-(5-phosphoribosyl)-imidazole-4-carboxamide <=> N-(5'-Phospho-D-1'-ribulosylformimino)-5-amino-1-(5''-phospho-D-ribosyl)-4-imidazolecarboxamide (R04640, EC 5.3.1.16). Catalysed by phosphoribosylformimino-5-aminoimidazole carboxamide ribotide isomerase: Hrd1104_10460.
5) N-(5'-Phospho-D-1'-ribulosylformimino)-5-amino-1-(5''-phospho-D-ribosyl)-4-imidazolecarboxamide <=> D-erythro-1-(Imidazol-4-yl)glycerol 3-phosphate. N-(5'-Phospho-D-1'-ribulosylformimino)-5-amino-1-(5''-phospho-D-ribosyl)-4-imidazolecarboxamide + L-Glutamine <=> D-erythro-1-(Imidazol-4-yl)glycerol 3-phosphate + 1-(5'-Phosphoribosyl)-5-amino-4-imidazolecarboxamide + L-Glutamate (R04558, EC 4.3.2.10). Catalysed by imidazole glycerol-phosphate synthase subunit HisF: hisF (Hrd1104_02460); imidazole glycerol-phosphate synthase subunit HisH: hisH (Hrd1104_11210).
6) D-erythro-1-(Imidazol-4-yl)glycerol 3-phosphate <=> 3-(Imidazol-4-yl)-2-oxopropyl phosphate. D-erythro-1-(Imidazol-4-yl)glycerol 3-phosphate <=> 3-(Imidazol-4-yl)-2-oxopropyl phosphate + H2O (R03457, EC 4.2.1.19). Catalysed by imidazoleglycerol-phosphate dehydratase: hisB (Hrd1104_10445).
7) 3-(Imidazol-4-yl)-2-oxopropyl phosphate <=> L-Histidinol phosphate. L-Histidinol phosphate + 2-Oxoglutarate <=> 3-(Imidazol-4-yl)-2-oxopropyl phosphate + L-Glutamate (R03243, EC 2.6.1.9). Catalysed by histidinol-phosphate aminotransferase: Hrd1104_05870.
8) L-Histidinol phosphate <=> L-Histidinol. L-Histidinol phosphate + H2O <=> L-Histidinol + Orthophosphate (R03013, EC 3.1.3.15). Catalysed by histidinol-phosphatase (PHP family): Hrd1104_03650.
9) L-Histidinol <=> L-Histidinal. L-Histidinol + NAD+ <=> L-Histidinal + NADH + H+ (R03012, EC 1.1.1.23). Catalysed by histidinol dehydrogenase: hisD (Hrd1104_04105).
10) L-Histidinal <=> L-Histidine. L-Histidinal + H2O + NAD+ <=> L-Histidine + NADH + H+ (R01163, EC 1.1.1.23). Catalysed by histidinol dehydrogenase: hisD.

Heme biosynthesis, plants and bacteria, glutamate => heme (module M00121, partly present)
1) L-Glutamate <=> L-Glutamyl-tRNA(Glu). tRNA(Glu) + L-Glutamate + ATP <=> L-Glutamyl-tRNA(Glu) + Diphosphate + AMP (R05578, EC 6.1.1.17). Catalysed by glutamyl-tRNA synthetase: Hrd1104_07375.
2) L-Glutamyl-tRNA(Glu) <=> (S)-4-Amino-5-oxopentanoate. L-Glutamyl-tRNA(Glu) + NADPH + H+ <=> (S)-4-Amino-5-oxopentanoate + tRNA(Glu) + NADP+ (R04109, EC 1.2.1.70). Catalysed by glutamyl-tRNA reductase: Hrd1104_05060.
3) (S)-4-Amino-5-oxopentanoate <=> 5-Aminolevulinate. 5-Aminolevulinate <=> (S)-4-Amino-5-oxopentanoate (R02272, EC 5.4.3.8). Catalysed by glutamate-1-semialdehyde 2,1-aminomutase: Hrd1104_10605.
4) 5-Aminolevulinate <=> Porphobilinogen. 2 5-Aminolevulinate <=> Porphobilinogen + 2 H2O (R00036, EC 4.2.1.24). Catalysed by porphobilinogen synthase: hemB (Hrd1104_10560).
5) Porphobilinogen <=> Hydroxymethylbilane. Reaction R00084. No gene is listed for this step.
6) Hydroxymethylbilane <=> Uroporphyrinogen III. Hydroxymethylbilane <=> Uroporphyrinogen III + H2O (R03165, EC 4.2.1.75). Catalysed by uroporphyrinogen-III synthase: Hrd1104_08485.
7) Uroporphyrinogen III <=> Coproporphyrinogen III. Uroporphyrinogen III <=> Coproporphyrinogen III + 4 CO2 (R03197, EC 4.1.1.37). Catalysed by uroporphyrinogen decarboxylase: hemE (Hrd1104_01170).
8) Coproporphyrinogen III <=> Protoporphyrinogen IX. Reaction R03220 or R06895. No gene is listed for this step.
9) Protoporphyrinogen IX <=> Protoporphyrin. Protoporphyrinogen IX + 3 Oxygen <=> Protoporphyrin + 3 Hydrogen peroxide (R03222, EC 1.3.3.4). Catalysed by protoporphyrinogen/coproporphyrinogen III oxidase: hemG (Hrd1104_12140).
10) Protoporphyrin <=> Heme. Protoporphyrin + Fe2+ <=> Heme + 2 H+ (R00310, EC 4.98.1.1). Catalysed by protoporphyrin/coproporphyrin ferrochelatase: hemH (Hrd1104_01165).

Menaquinone biosynthesis, chorismate (+ polyprenyl-PP) => menaquinol (module M00116, partly present)
1) Chorismate <=> Isochorismate (R01717, EC 5.4.4.2). Catalysed by menaquinone-specific isochorismate synthase: Hrd1104_06620.
2) Isochorismate <=> 2-Succinyl-5-enolpyruvyl-6-hydroxy-3-cyclohexene-1-carboxylate. Isochorismate + 2-Oxoglutarate <=> 2-Succinyl-5-enolpyruvyl-6-hydroxy-3-cyclohexene-1-carboxylate + CO2 (R08165, EC 2.2.1.9). Catalysed by 2-succinyl-5-enolpyruvyl-6-hydroxy-3-cyclohexene-1-carboxylate synthase: menD (Hrd1104_06615).
3) 2-Succinyl-5-enolpyruvyl-6-hydroxy-3-cyclohexene-1-carboxylate <=> (1R,6R)-6-Hydroxy-2-succinylcyclohexa-2,4-diene-1-carboxylate. Reaction R08166. No gene is listed for this step.
4) (1R,6R)-6-Hydroxy-2-succinylcyclohexa-2,4-diene-1-carboxylate <=> 2-Succinylbenzoate. 2-Succinylbenzoate + H2O <=> (1R,6R)-6-Hydroxy-2-succinylcyclohexa-2,4-diene-1-carboxylate (R04031, EC 4.2.1.113). Catalysed by o-succinylbenzoate synthase: Hrd1104_05680.
5) 2-Succinylbenzoate <=> 2-Succinylbenzoyl-CoA. ATP + 2-Succinylbenzoate + CoA <=> AMP + Diphosphate + 2-Succinylbenzoyl-CoA (R04030, EC 6.2.1.26). Catalysed by o-succinylbenzoate---CoA ligase: menE (Hrd1104_05685).
6) 2-Succinylbenzoyl-CoA <=> 1,4-Dihydroxy-2-naphthoyl-CoA. 2-Succinylbenzoyl-CoA <=> 1,4-Dihydroxy-2-naphthoyl-CoA + H2O (R07263, EC 4.1.3.36). Catalysed by naphthoate synthase: Hrd1104_05665.
7) 1,4-Dihydroxy-2-naphthoyl-CoA <=> 1,4-Dihydroxy-2-naphthoate. Reaction R07262. No gene is listed for this step.
8) 1,4-Dihydroxy-2-naphthoate + all-trans-Polyprenyl diphosphate <=> Demethylmenaquinol. all-trans-Polyprenyl diphosphate + 1,4-Dihydroxy-2-naphthoate <=> Demethylmenaquinol + Diphosphate + CO2 (R10757, EC 2.5.1.74). Catalysed by 1,4-dihydroxy-2-naphthoate polyprenyltransferase: Hrd1104_05675.
9) Demethylmenaquinol <=> Menaquinol. Reaction R09736. No gene is listed for this step.

Siroheme biosynthesis, glutamyl-tRNA => siroheme (module M00846, partly present)
1) L-Glutamyl-tRNA(Glu) <=> (S)-4-Amino-5-oxopentanoate. Reaction R04109 (Hrd1104_05060), as in step 2 of module M00121.
2) (S)-4-Amino-5-oxopentanoate <=> 5-Aminolevulinate. Reaction R02272 (Hrd1104_10605), as in step 3 of module M00121.
3) 5-Aminolevulinate <=> Porphobilinogen. Reaction R00036 (hemB), as in step 4 of module M00121.
4) Porphobilinogen <=> Hydroxymethylbilane. Reaction R00084. No gene is listed for this step.
5) Hydroxymethylbilane <=> Uroporphyrinogen III. Reaction R03165 (Hrd1104_08485), as in step 6 of module M00121.
6) Uroporphyrinogen III <=> Precorrin 2. 2 S-Adenosyl-L-methionine + Uroporphyrinogen III <=> 2 S-Adenosyl-L-homocysteine + Precorrin 2 (R03194, EC 2.1.1.107). Catalysed by uroporphyrin-III C-methyltransferase: cobA (Hrd1104_08490).
7) Precorrin 2 <=> Sirohydrochlorin. Precorrin 2 + NAD+ <=> Sirohydrochlorin + NADH + H+ (R03947, EC 1.3.1.76). Catalysed by precorrin-2 dehydrogenase: Hrd1104_05055.
8) Sirohydrochlorin <=> Siroheme. Reaction R02864. No gene is listed for this step.

Lysine biosynthesis, DAP aminotransferase pathway, aspartate => lysine (module M00527, partly present)
1) L-Aspartate <=> 4-Phospho-L-aspartate. ATP + L-Aspartate <=> ADP + 4-Phospho-L-aspartate (R00480, EC 2.7.2.4). Catalysed by aspartate kinase: Hrd1104_09800.
2) 4-Phospho-L-aspartate <=> L-Aspartate 4-semialdehyde. Reaction R02291. No gene is listed for this step.
3) L-Aspartate 4-semialdehyde <=> (2S,4S)-4-Hydroxy-2,3,4,5-tetrahydrodipicolinate. L-Aspartate 4-semialdehyde + Pyruvate <=> (2S,4S)-4-Hydroxy-2,3,4,5-tetrahydrodipicolinate + H2O (R10147, EC 4.3.3.7). Catalysed by 4-hydroxy-tetrahydrodipicolinate synthase: Hrd1104_07590.
4) (2S,4S)-4-Hydroxy-2,3,4,5-tetrahydrodipicolinate <=> 2,3,4,5-Tetrahydrodipicolinate. 2,3,4,5-Tetrahydrodipicolinate + NAD+ + H2O <=> (2S,4S)-4-Hydroxy-2,3,4,5-tetrahydrodipicolinate + NADH + H+ (R04198, EC 1.17.1.8). Catalysed by 4-hydroxy-tetrahydrodipicolinate reductase: dapB (Hrd1104_07585). Alternatively: 2,3,4,5-Tetrahydrodipicolinate + NADP+ + H2O <=> (2S,4S)-4-Hydroxy-2,3,4,5-tetrahydrodipicolinate + NADPH + H+ (R04199, EC 1.17.1.8). Catalysed by 4-hydroxy-tetrahydrodipicolinate reductase: dapB.
5) 2,3,4,5-Tetrahydrodipicolinate <=> LL-2,6-Diaminoheptanedioate. Reaction R07613. No gene is listed for this step.
6) LL-2,6-Diaminoheptanedioate <=> meso-2,6-Diaminoheptanedioate. Reaction R02735. No gene is listed for this step.
7) meso-2,6-Diaminoheptanedioate <=> L-Lysine. meso-2,6-Diaminoheptanedioate <=> L-Lysine + CO2 (R00451, EC 4.1.1.20). Catalysed by diaminopimelate decarboxylase: lysA (Hrd1104_07575).

Shikimate pathway, phosphoenolpyruvate + erythrose-4P => chorismate (module M00022, partly present)
1) Phosphoenolpyruvate + D-Erythrose 4-phosphate <=> 2-Dehydro-3-deoxy-D-arabino-heptonate 7-phosphate. Reaction R01826. No gene is listed for this step.
2) 2-Dehydro-3-deoxy-D-arabino-heptonate 7-phosphate <=> 3-Dehydroquinate. Reaction R03083. No gene is listed for this step.
3) 3-Dehydroquinate <=> 3-Dehydroshikimate. 3-Dehydroquinate <=> 3-Dehydroshikimate + H2O (R03084, EC 4.2.1.10). Catalysed by 3-dehydroquinate dehydratase I: Hrd1104_09460.
4) 3-Dehydroshikimate <=> Shikimate. Shikimate + NADP+ <=> 3-Dehydroshikimate + NADPH + H+ (R02413, EC 1.1.1.25). Catalysed by shikimate dehydrogenase: Hrd1104_07835.
5) Shikimate <=> Shikimate 3-phosphate. ATP + Shikimate <=> ADP + Shikimate 3-phosphate (R02412, EC 2.7.1.71). Catalysed by shikimate kinase: Hrd1104_05500.
6) Shikimate 3-phosphate <=> 5-O-(1-Carboxyvinyl)-3-phosphoshikimate. Phosphoenolpyruvate + Shikimate 3-phosphate <=> Orthophosphate + 5-O-(1-Carboxyvinyl)-3-phosphoshikimate (R03460, EC 2.5.1.19). Catalysed by 3-phosphoshikimate 1-carboxyvinyltransferase: aroA (Hrd1104_06400).
7) 5-O-(1-Carboxyvinyl)-3-phosphoshikimate <=> Chorismate. 5-O-(1-Carboxyvinyl)-3-phosphoshikimate <=> Chorismate + Orthophosphate (R01714, EC 4.2.3.5). Catalysed by chorismate synthase: Hrd1104_10360.

Riboflavin biosynthesis, plants and bacteria, GTP => riboflavin/FMN/FAD (module M00125, partly present)
1) GTP <=> 2,5-Diamino-6-(5-phospho-D-ribosylamino)pyrimidin-4(3H)-one. GTP + 4 H2O <=> Formate + 2,5-Diamino-6-(5-phospho-D-ribosylamino)pyrimidin-4(3H)-one + 2 Orthophosphate (R00425, EC 3.5.4.25). Catalysed by 3,4-dihydroxy 2-butanone 4-phosphate synthase / GTP cyclohydrolase II: ribB (Hrd1104_00255).
2) 2,5-Diamino-6-(5-phospho-D-ribosylamino)pyrimidin-4(3H)-one <=> 5-Amino-6-(5'-phosphoribosylamino)uracil. Reaction R03459. No gene is listed for this step.
3) 5-Amino-6-(5'-phosphoribosylamino)uracil <=> 5-Amino-6-(5'-phospho-D-ribitylamino)uracil. Reaction R03458. No gene is listed for this step.
4) 5-Amino-6-(5'-phospho-D-ribitylamino)uracil <=> 5-Amino-6-(1-D-ribitylamino)uracil. Reaction R07280. No gene is listed for this step.
5) New starting compound: D-Ribulose 5-phosphate <=> L-3,4-Dihydroxybutan-2-one 4-phosphate. D-Ribulose 5-phosphate <=> L-3,4-Dihydroxybutan-2-one 4-phosphate + Formate (R07281, EC 4.1.99.12). Catalysed by 3,4-dihydroxy 2-butanone 4-phosphate synthase / GTP cyclohydrolase II: ribB.
6) 5-Amino-6-(1-D-ribitylamino)uracil + L-3,4-Dihydroxybutan-2-one 4-phosphate <=> 6,7-Dimethyl-8-(D-ribityl)lumazine. 5-Amino-6-(1-D-ribitylamino)uracil + L-3,4-Dihydroxybutan-2-one 4-phosphate <=> 6,7-Dimethyl-8-(D-ribityl)lumazine + 2 H2O + Orthophosphate (R04457, EC 2.5.1.78). Catalysed by 6,7-dimethyl-8-ribityllumazine synthase: Hrd1104_00260.
7) 6,7-Dimethyl-8-(D-ribityl)lumazine <=> Riboflavin. 2 6,7-Dimethyl-8-(D-ribityl)lumazine <=> Riboflavin + 5-Amino-6-(1-D-ribitylamino)uracil (R00066, EC 2.5.1.9). Catalysed by riboflavin synthase: Hrd1104_00250.
8) Riboflavin <=> FMN. Reaction R00549. No gene is listed for this step.
9) FMN <=> FAD. ATP + FMN <=> Diphosphate + FAD (R00161, EC 2.7.7.2). Catalysed by FAD synthetase: Hrd1104_09420.

Threonine biosynthesis, aspartate => homoserine => threonine (module M00018, partly present)
1) L-Aspartate <=> 4-Phospho-L-aspartate. Reaction R00480 (Hrd1104_09800), as in step 1 of module M00527.
2) 4-Phospho-L-aspartate <=> L-Aspartate 4-semialdehyde. Reaction R02291. No gene is listed for this step.
3) L-Aspartate 4-semialdehyde <=> L-Homoserine. L-Homoserine + NAD+ <=> L-Aspartate 4-semialdehyde + NADH + H+ (R01773, EC 1.1.1.3). Catalysed by homoserine dehydrogenase: Hrd1104_02435. Alternatively: L-Homoserine + NADP+ <=> L-Aspartate 4-semialdehyde + NADPH + H+ (R01775, EC 1.1.1.3). Catalysed by homoserine dehydrogenase: Hrd1104_02435.
4) L-Homoserine <=> O-Phospho-L-homoserine. ATP + L-Homoserine <=> ADP + O-Phospho-L-homoserine (R01771, EC 2.7.1.39). Catalysed by homoserine kinase: Hrd1104_03270.
5) O-Phospho-L-homoserine <=> L-Threonine. O-Phospho-L-homoserine + H2O <=> L-Threonine + Orthophosphate (R01466, EC 4.2.3.1). Catalysed by threonine synthase: Hrd1104_04465, Hrd1104_12265, Hrd1104_12640.

Ornithine-ammonia cycle (module M00978, partly present)
1) Ammonia <=> L-Glutamine. ATP + L-Glutamate + Ammonia <=> ADP + Orthophosphate + L-Glutamine (R00253, EC 6.3.1.2). Catalysed by glutamine synthetase: glnA (Hrd1104_12560).
2) L-Glutamine <=> Carbamoyl phosphate. 2 ATP + L-Glutamine + HCO3- + H2O <=> 2 ADP + Orthophosphate + L-Glutamate + Carbamoyl phosphate (R00575, EC 6.3.5.5). Catalysed by carbamoyl-phosphate synthase large subunit: Hrd1104_03325; carbamoyl-phosphate synthase small subunit: Hrd1104_05410.
3) Carbamoyl phosphate <=> L-Citrulline. Carbamoyl phosphate + L-Ornithine <=> Orthophosphate + L-Citrulline (R01398, EC 2.1.3.3). Catalysed by ornithine carbamoyltransferase: argF (Hrd1104_12270).
4) L-Citrulline <=> N-(L-Arginino)succinate. ATP + L-Citrulline + L-Aspartate <=> AMP + Diphosphate + N-(L-Arginino)succinate (R01954, EC 6.3.4.5). Catalysed by argininosuccinate synthase: Hrd1104_12305.
5) N-(L-Arginino)succinate <=> L-Arginine. N-(L-Arginino)succinate <=> Fumarate + L-Arginine (R01086, EC 4.3.2.1). Catalysed by argininosuccinate lyase: argH (Hrd1104_12300).
6) L-Arginine <=> CO2 + Ammonia. Reaction R13308. No gene is listed for this step.

Pantothenate biosynthesis, valine/L-aspartate => pantothenate (module M00119, partly present)
1) L-Valine <=> 3-Methyl-2-oxobutanoic acid. Reaction R01214 (Hrd1104_00295, Hrd1104_07810), as in step 5 of module M00019.
2) 3-Methyl-2-oxobutanoic acid <=> 2-Dehydropantoate. 5,10-Methylenetetrahydrofolate + 3-Methyl-2-oxobutanoic acid + H2O <=> Tetrahydrofolate + 2-Dehydropantoate (R01226, EC 2.1.2.11). Catalysed by 3-methyl-2-oxobutanoate hydroxymethyltransferase: panB (Hrd1104_10315).
3) 2-Dehydropantoate <=> (R)-Pantoate. (R)-Pantoate + NADP+ <=> 2-Dehydropantoate + NADPH + H+ (R02472, EC 1.1.1.169). Catalysed by 2-dehydropantoate 2-reductase: Hrd1104_08430.
4) New starting compound: L-Aspartate <=> beta-Alanine. L-Aspartate <=> beta-Alanine + CO2 (R00489, EC 4.1.1.11). Catalysed by tyrosine decarboxylase / aspartate 1-decarboxylase: mfnA (Hrd1104_02165).
5) (R)-Pantoate + beta-Alanine <=> Pantothenate. Reaction R02473. No gene is listed for this step.

Leucine biosynthesis, 2-oxoisovalerate => 2-oxoisocaproate (module M00432, partly present)
1) 3-Methyl-2-oxobutanoic acid + Acetyl-CoA <=> alpha-Isopropylmalate. alpha-Isopropylmalate + CoA <=> Acetyl-CoA + 3-Methyl-2-oxobutanoic acid + H2O (R01213, EC 2.3.3.13). Catalysed by 2-isopropylmalate synthase: Hrd1104_06330.
2) alpha-Isopropylmalate <=> (2R,3S)-3-Isopropylmalate. alpha-Isopropylmalate <=> 2-Isopropylmaleate + H2O (R03968, EC 4.2.1.33). Catalysed by 3-isopropylmalate/(R)-2-methylmalate dehydratase large subunit: leuC (Hrd1104_06310). Then: (2R,3S)-3-Isopropylmalate <=> 2-Isopropylmaleate + H2O (R04001, EC 4.2.1.33). Catalysed by 3-isopropylmalate/(R)-2-methylmalate dehydratase large subunit: leuC.
3) (2R,3S)-3-Isopropylmalate => 4-Methyl-2-oxopentanoate. (2R,3S)-3-Isopropylmalate + NAD+ <=> (2S)-2-Isopropyl-3-oxosuccinate + NADH + H+ (R04426, EC 1.1.1.85). Catalysed by 3-isopropylmalate dehydrogenase: Hrd1104_06190. Then: 4-Methyl-2-oxopentanoate + CO2 <=> (2S)-2-Isopropyl-3-oxosuccinate (R01652). Non-enzymatic.

Phenylalanine biosynthesis, chorismate => phenylpyruvate => phenylalanine (module M00024, partly present)
1) Chorismate <=> Prephenate (R01715, EC 5.4.99.5). Catalysed by chorismate mutase: Hrd1104_05495.
2) Prephenate <=> Phenylpyruvate. Prephenate <=> Phenylpyruvate + H2O + CO2 (R01373, EC 4.2.1.51). Catalysed by prephenate dehydratase: pheA (Hrd1104_12975).
3) Phenylpyruvate <=> L-Phenylalanine. L-Phenylalanine + 2-Oxoglutarate <=> Phenylpyruvate + L-Glutamate (R00694, EC 2.6.1.1, 2.6.1.9). Catalysed by aspartate aminotransferase: Hrd1104_06520, Hrd1104_09425; histidinol-phosphate aminotransferase: Hrd1104_05870.

Heme biosynthesis, archaea, siroheme => heme (module M00847, partly present)
1) Siroheme <=> 12,18-Didecarboxysiroheme. Reaction R12000. No gene is listed for this step.
2) 12,18-Didecarboxysiroheme <=> Fe-coproporphyrin III (R12001). Catalysed by Fe-coproporphyrin III synthase: Hrd1104_09260.
3) Fe-coproporphyrin III <=> Heme. Fe-coproporphyrin III + 2 S-Adenosyl-L-methionine <=> Heme + 2 CO2 + 2 5'-Deoxyadenosine + 2 L-Methionine (R12002, EC 1.3.98.6). Catalysed by AdoMet-dependent heme synthase: Hrd1104_04415, Hrd1104_12110. Alternatively: Fe-coproporphyrin III + 2 Hydrogen peroxide <=> Heme + 2 CO2 + 4 H2O (R11522, EC 1.3.98.5). Catalysed by hydrogen peroxide-dependent heme synthase: Hrd1104_02920.

Zeaxanthin biosynthesis, lycopene => beta-carotene => zeaxanthin (module M01045, partly present)
1) Lycopene <=> gamma-Carotene (R05341, EC 5.5.1.19). Catalysed by lycopene beta-cyclase: Hrd1104_03730.
2) gamma-Carotene <=> beta-Carotene (R03824, EC 5.5.1.19). Catalysed by lycopene beta-cyclase: Hrd1104_03730.
3) beta-Carotene <=> beta-Cryptoxanthin. Reaction R07558. No gene is listed for this step.
4) beta-Cryptoxanthin <=> Zeaxanthin. Reaction R07559. No gene is listed for this step.

Further reactions
* trans,trans-Farnesyl diphosphate <=> Presqualene diphosphate. 2 trans,trans-Farnesyl diphosphate <=> Diphosphate + Presqualene diphosphate (R00702, EC 2.5.1.21). Catalysed by farnesyl-diphosphate farnesyltransferase: Hrd1104_01440, Hrd1104_03360.
* Presqualene diphosphate <=> Squalene. Presqualene diphosphate + NADPH + H+ <=> Diphosphate + Squalene + NADP+ (R02872, EC 2.5.1.21). Catalysed by farnesyl-diphosphate farnesyltransferase: Hrd1104_01440, Hrd1104_03360.
* Geranylgeranyl diphosphate <=> Prephytoene diphosphate. 2 Geranylgeranyl diphosphate <=> Diphosphate + Prephytoene diphosphate (R02065, EC 2.5.1.32). Catalysed by 15-cis-phytoene synthase: Hrd1104_11125.
* Prephytoene diphosphate <=> 15-cis-Phytoene. Prephytoene diphosphate <=> Diphosphate + 15-cis-Phytoene (R04218, EC 2.5.1.32). Catalysed by 15-cis-phytoene synthase: Hrd1104_11125.
* 2-Phosphoglycolate <=> Glycolate. 2-Phosphoglycolate + H2O <=> Glycolate + Orthophosphate (R01334, EC 3.1.3.18). Catalysed by phosphoglycolate phosphatase: Hrd1104_10305; phosphoglycolate phosphatase: Hrd1104_09935.
* Glycine <=> L-Serine. 5,10-Methylenetetrahydrofolate + Glycine + H2O <=> Tetrahydrofolate + L-Serine (R00945, EC 2.1.2.1). Catalysed by glycine hydroxymethyltransferase: Hrd1104_04795.
* Glycine <=> Ammonia. Glycine + Tetrahydrofolate + NAD+ <=> 5,10-Methylenetetrahydrofolate + Ammonia + CO2 + NADH + H+ (R01221, EC 1.4.1.27). Catalysed by dihydrolipoyl dehydrogenase: lpdA (Hrd1104_05205); glycine cleavage system T protein (aminomethyltransferase): Hrd1104_03760.
